Aminobenzoate degradation in Corynebacterium diphtheriae bv. mitis
Subsystem of 1806053.29 (emmamglass/PATHGENN), a genome-scale metabolic model of Corynebacterium diphtheriae bv. mitis. It holds 4 reactions and 6 genes.
The model file names no subsystems; reactions are grouped by the subsystem or pathway that their identifiers have in BiGG, VMH, KEGG or MetaCyc, so a group may be only a fragment of its pathway.
Gene identifiers with a prefix, such as vei:Veis_0353, appear to be sequence matches in KEGG and can belong to other species.

1. Acylamide aminohydrolase (rxn03869_c), EC 3.5.1.4
   Benzamide + H2O => Benzoate + NH3  (cytosol)
   Genes: vei:Veis_0353 or cmd:B841_12100 or lagg:B0E33_10030

2. Benzoyl phosphate phosphohydrolase (rxn01034_c), EC 3.6.1.7
   Benzoyl phosphate + H2O => Phosphate + H+ + Benzoate  (cytosol)
   Genes: pecq:AD017_30410 or cde:CDHC02_1427

3. vanillin:NAD oxidoreductase (rxn03969_c), EC 1.2.1.67
   Vanillin + H2O + NAD <=> Vanillate + NADH + 2 H+  (cytosol)
   Genes: phr:C6569_00880

4. Anthranilate,Nadph:Oxygen Oxidoreductase (3-Hydroxylating, Deaminating) (rxn00722_c), EC 1.14.13.35
   NADPH + O2 + 2 H+ + Anthranilate => NADP + NH3 + 2,3-Dihydroxybenzoate  (cytosol)

Genes: vei:Veis_0353, cmd:B841_12100, lagg:B0E33_10030, pecq:AD017_30410, cde:CDHC02_1427, phr:C6569_00880